One subsystem of Path2Models BMID000000141842, a genome-scale metabolic model of Alkaliphilus metalliredigens (strain QYMF): 42 reactions and 78 genes.
The model assigns no subsystems; reactions are grouped by the KEGG pathway of their KEGG reaction, so a group may be only a fragment of its pathway. Arrows are two-way because the pipeline did not curate directions.

1. D-fructose-1,6-bisphosphate D-glyceraldehyde-3-phosphate-lyase (glycerone-phosphate-forming), EC 4.1.2.13
   D-fructofuranose 1,6-bisphosphate(4-) <-> D-glyceraldehyde 3-phosphate + glycerone phosphate  (intracellular)
   Genes: Amet_3675 or MetaCyc_GI5P_3729_MONOMER
   KEGG R01068, R01070

2. D-glyceraldehyde-3-phosphate:NAD+ oxidoreductase (phosphorylating), EC 1.2.1.12, 1.2.1.13, 1.2.1.59
   H(+) + NADH(2-) + 3-phosphonato-D-glyceroyl phosphate(4-) <-> D-glyceraldehyde 3-phosphate + NAD(+) + phosphate  (intracellular)
   Genes: Amet_3580 or Amet_3679 or MetaCyc_GI5P_3634_MONOMER or MetaCyc_GI5P_3733_MONOMER
   KEGG R01061

3. D-glyceraldehyde-3-phosphate aldose-ketose-isomerase, EC 5.3.1.1
   glycerone phosphate <-> D-glyceraldehyde 3-phosphate  (intracellular)
   Genes: Amet_3578 or MetaCyc_GI5P_3632_MONOMER
   KEGG R01015

4. D-glyceraldehyde-3-phosphate:ferredoxin oxidoreductase, EC 1.2.7.5, 1.2.7.6
   2 H(+) + 3-phospho-D-glycerate + 2 reduced ferredoxin <-> 2 oxidized ferredoxin + H2O + D-glyceraldehyde 3-phosphate  (intracellular)
   Genes: Amet_0699 or Amet_3157 or Amet_4643
   KEGG R07159

5. D-glyceraldehyde-3-phosphate:NADP+ oxidoreductase (phosphorylating), EC 1.2.1.13, 1.2.1.59
   H(+) + 3-phosphonato-D-glyceroyl phosphate(4-) + NADPH <-> NADP(+) + D-glyceraldehyde 3-phosphate + phosphate  (intracellular)
   Genes: Amet_3580 or Amet_3679
   KEGG R01063

6. D-glyceraldehyde 3-phosphate:NADP+ oxidoreductase, EC 1.2.1.9
   H2O + NADP(+) + D-glyceraldehyde 3-phosphate <-> 2 H(+) + 3-phospho-D-glycerate + NADPH  (intracellular)
   Genes: Amet_0699 or Amet_3157 or Amet_4643
   KEGG R01058

7. 2-Phospho-D-glycerate 2,3-phosphomutase, EC 5.4.2.1, 5.4.2.4
   3-phospho-D-glycerate <-> 2-phospho-D-glycerate  (intracellular)
   Genes: Amet_0531 or Amet_2630 or Amet_3577 or MetaCyc_GI5P_548_MONOMER or MetaCyc_GI5P_2675_MONOMER or MetaCyc_GI5P_3674_MONOMER or MetaCyc_GI5P_3631_MONOMER
   KEGG R01518

8. 2-phospho-D-glycerate hydro-lyase (phosphoenolpyruvate-forming), EC 4.2.1.11
   H2O + phosphoenolpyruvate <-> 2-phospho-D-glycerate  (intracellular)
   Genes: Amet_3576 or MetaCyc_GI5P_3630_MONOMER
   KEGG R00658

9. ATP:3-phospho-D-glycerate 1-phosphotransferase, EC 2.7.2.3
   3-phosphonato-D-glyceroyl phosphate(4-) + ADP <-> 3-phospho-D-glycerate + ATP  (intracellular)
   Genes: Amet_3579 or MetaCyc_GI5P_3633_MONOMER
   KEGG R01512

10. Ethanol:NADP+ oxidoreductase, EC 1.1.1.1, 1.1.1.184, 1.1.1.191, 1.1.1.2, 1.1.1.21, 1.1.1.215, 1.1.1.263, 1.1.1.265, 1.1.1.283, 1.1.1.71, 1.1.1.72, 1.1.1.79, 1.1.1.91
   H(+) + NADPH + acetaldehyde <-> ethanol + NADP(+)  (intracellular)
   Genes: Amet_1657
   KEGG R00746

11. ethanol:NAD+ oxidoreductase, EC 1.1.1.1, 1.1.1.6, 1.1.1.71, 1.1.1.78
   H(+) + NADH(2-) + acetaldehyde <-> ethanol + NAD(+)  (intracellular)
   Genes: Amet_1657
   KEGG R00754

12. ethanol:cytochrome c oxidoreductase, EC 1.1.2.8
   2 H(+) + 2 ferrocytochrome c + acetaldehyde <-> 2 ferricytochrome c + ethanol  (intracellular)
   Genes: Amet_1657
   KEGG R05198

13. ethanol:cytochrome c oxidoreductase, EC 1.1.2.7
   2 H(+) + 2 a reduced cytochrome cL + acetaldehyde <-> ethanol + 2 Cytochrome cL  (intracellular)
   Genes: Amet_1657
   KEGG R09127

14. enzyme N6-(dihydrolipoyl)lysine:NAD+ oxidoreductase, EC 1.8.1.4
   H(+) + NADH(2-) + Enzyme N6-(lipoyl)lysine <-> dihydrolipoylprotein + NAD(+)  (intracellular)
   Genes: Amet_1254 or Amet_2023 or Amet_1198 or Amet_1199 or Amet_1212 or Amet_1213 or Amet_2632 or Amet_2633 or Amet_2634 or Amet_2635 or Amet_4303 or Amet_4304 or Amet_4305 or Amet_4306 or Amet_1251 or Amet_1252 or Amet_1253
   KEGG R07618

15. acetyl-CoA:enzyme N6-(dihydrolipoyl)lysine S-acetyltransferase, EC 2.3.1.12
   dihydrolipoylprotein + acetyl-CoA(4-) <-> CoA + [Dihydrolipoyllysine-residue acetyltransferase] S-acetyldihydrolipoyllysine  (intracellular)
   Genes: Amet_1253 or Amet_1251 or Amet_1252 or Amet_1254 or Amet_2023
   KEGG R02569

16. R03270, EC 1.2.4.1
   H(+) + [Dihydrolipoyllysine-residue acetyltransferase] S-acetyldihydrolipoyllysine + Thiamine diphosphate <-> 2-Hydroxyethyl-ThPP + Enzyme N6-(lipoyl)lysine  (intracellular)
   Genes: Amet_1251 or Amet_1252 or Amet_1253 or Amet_1254 or Amet_2023
   KEGG R03270

17. pyruvate:thiamin diphosphate acetaldehydetransferase (decarboxylating), EC 1.2.4.1, 2.2.1.6, 4.1.1.1
   H(+) + H(+) + pyruvate + Thiamine diphosphate <-> CO(2) + 2-Hydroxyethyl-ThPP  (intracellular)
   Genes: Amet_1251 or Amet_1252 or Amet_3400 or Amet_3403 or Amet_3418 or Amet_3419 or Amet_1253 or Amet_1254 or Amet_2023 or MetaCyc_GI5P_1276_MONOMER
   KEGG R00014

18. pyruvate:ferredoxin 2-oxidoreductase (CoA-acetylating), EC 1.2.7.-, 1.2.7.1
   H(+) + CO(2) + reduced ferredoxin + acetyl-CoA(4-) <-> CoA + oxidized ferredoxin + pyruvate  (intracellular)
   Genes: Amet_1676 or Amet_4657 or Amet_0506 or Amet_0584 or Amet_1251 or Amet_1252 or Amet_1253 or Amet_1254 or Amet_1986 or Amet_2023 or Amet_2211 or Amet_3836 or MetaCyc_GI5P_1687_MONOMER or MetaCyc_GI5P_4357_MONOMER or MetaCyc_GI5P_4561_MONOMER
   KEGG R01196

19. ATP:pyruvate 2-O-phosphotransferase, EC 2.7.1.40
   pyruvate + ATP <-> H(+) + ADP + phosphoenolpyruvate  (intracellular)
   Genes: Amet_4068 or Amet_1525 or Amet_1914 or MetaCyc_GI5P_4122_MONOMER
   KEGG R00200

20. ATP:oxaloacetate carboxy-lyase (transphosphorylating;phosphoenolpyruvate-forming), EC 4.1.1.49
   CO(2) + ADP + phosphoenolpyruvate <-> ATP + oxaloacetate  (intracellular)
   KEGG R00341

21. (S)-Lactate:NAD+ oxidoreductase, EC 1.1.1.27
   H(+) + NADH(2-) + pyruvate <-> (S)-lactate + NAD(+)  (intracellular)
   KEGG R00703

22. Acetaldehyde:NAD+ oxidoreductase, EC 1.17.1.4, 1.2.1.18, 1.2.1.19, 1.2.1.21, 1.2.1.22, 1.2.1.24, 1.2.1.28, 1.2.1.3, 1.2.1.31, 1.2.1.32, 1.2.1.36, 1.2.1.39, 1.2.1.41, 1.2.1.46, 1.2.1.47, 1.2.1.48, 1.2.1.5, 1.2.1.69, 1.2.1.8, 1.5.1.12
   H2O + acetaldehyde + NAD(+) <-> 2 H(+) + NADH(2-) + acetate  (intracellular)
   Genes: MetaCyc_GI5P_276_MONOMER or MetaCyc_GI5P_3878_MONOMER
   KEGG R00710

23. Acetaldehyde:NADP+ oxidoreductase, EC 1.2.1.3, 1.2.1.4, 1.2.1.5
   H2O + NADP(+) + acetaldehyde <-> 2 H(+) + acetate + NADPH  (intracellular)
   Genes: MetaCyc_GI5P_276_MONOMER or MetaCyc_GI5P_3878_MONOMER
   KEGG R00711

24. Acetate:CoA ligase (ADP-forming), EC 6.2.1.13
   CoA + acetate + ATP <-> acetyl-CoA(4-) + ADP + phosphate  (intracellular)
   KEGG R00229

25. Acetate:CoA ligase (AMP-forming), EC 6.2.1.1
   diphosphate(3-) + AMP + acetyl-CoA(4-) <-> CoA + acetate + ATP  (intracellular)
   KEGG R00235

26. ATP:D-fructose-6-phosphate 1-phosphotransferase, EC 2.7.1.11
   H(+) + D-fructofuranose 1,6-bisphosphate(4-) + ADP <-> ATP + beta-D-fructofuranose 6-phosphate(2-)  (intracellular)
   Genes: Amet_4069 or Amet_0321 or Amet_0322 or Amet_0977 or MetaCyc_GI5P_4123_MONOMER
   KEGG R00756, R04779

27. D-Fructose-1,6-bisphosphate 1-phosphohydrolase, EC 3.1.3.11
   H2O + D-fructofuranose 1,6-bisphosphate(4-) <-> beta-D-fructofuranose 6-phosphate(2-) + phosphate  (intracellular)
   Genes: Amet_0321 or Amet_0322 or Amet_0977 or Amet_4069 or MetaCyc_GI5P_1002_MONOMER or MetaCyc_GI5P_338_MONOMER or MetaCyc_GI5P_339_MONOMER
   KEGG R00762, R04780

28. alpha-D-Glucose 6-phosphate ketol-isomerase, EC 5.3.1.9
   beta-D-fructofuranose 6-phosphate(2-) <-> alpha-D-glucose 6-phosphate(2-)  (intracellular)
   Genes: Amet_1375 or MetaCyc_GI5P_1400_MONOMER
   KEGG R02740

29. alpha-D-Glucose 1-phosphate 1,6-phosphomutase, EC 5.4.2.10, 5.4.2.2, 5.4.2.5, 5.4.2.6, 5.4.2.8
   alpha-D-glucose 6-phosphate(2-) <-> alpha-D-glucose 1-phosphate(2-)  (intracellular)
   Genes: Amet_0707 or MetaCyc_GI5P_724_MONOMER
   KEGG R00959

30. alpha-D-Glucose 6-phosphate ketol-isomerase, EC 5.1.3.15, 5.3.1.9
   alpha-D-glucose 6-phosphate(2-) <-> beta-D-glucose 6-phosphate(2-)  (intracellular)
   Genes: Amet_1375
   KEGG R02739

31. D-glucose-6-phosphate aldose-ketose-isomerase, EC 5.3.1.9
   beta-D-fructofuranose 6-phosphate(2-) <-> beta-D-glucose 6-phosphate(2-)  (intracellular)
   Genes: Amet_1375 or MetaCyc_GI5P_1400_MONOMER
   KEGG R00771, R03321

32. ATP:beta-D-glucose 6-phosphotransferase, EC 2.7.1.1, 2.7.1.2
   H(+) + beta-D-glucose 6-phosphate(2-) + ADP <-> beta-D-glucose + ATP  (intracellular)
   Genes: Amet_4121 or MetaCyc_GI5P_4175_MONOMER
   KEGG R01600

33. D-glucose 1-epimerase, EC 5.1.3.3
   beta-D-glucose <-> alpha-D-glucose  (intracellular)
   Genes: Amet_3800 or MetaCyc_GI5P_3854_MONOMER
   KEGG R01602

34. ATP:alpha-D-glucose 6-phosphotransferase, EC 2.7.1.1, 2.7.1.2
   H(+) + alpha-D-glucose 6-phosphate(2-) + ADP <-> ATP + alpha-D-glucose  (intracellular)
   Genes: Amet_4121
   KEGG R01786

35. alpha-D-Glucose 6-phosphate phosphohydrolase, EC 3.1.3.9
   H2O + alpha-D-glucose 6-phosphate(2-) <-> phosphate + alpha-D-glucose  (intracellular)
   Genes: Amet_4121
   KEGG R01788

36. Polyphosphate:D-glucose 6-phosphotransferase, EC 2.7.1.63
   an oligophosphate + alpha-D-glucose <-> an oligophosphate + alpha-D-glucose 6-phosphate(2-)  (intracellular)
   Genes: Amet_4121
   KEGG R02189

37. Polyphosphate:D-glucose 6-phosphotransferase, EC 2.7.1.63
   beta-D-glucose + an oligophosphate <-> an oligophosphate + beta-D-glucose 6-phosphate(2-)  (intracellular)
   Genes: Amet_4121
   KEGG R02187

38. Arbutin 6-phosphate glucohydrolase, EC 3.2.1.86
   H2O + arbutin 6-phosphate <-> hydroquinone + beta-D-glucose 6-phosphate(2-)  (intracellular)
   Genes: Amet_4185
   KEGG R05133

39. Salicin 6-phosphate glucohydrolase, EC 3.2.1.86
   H2O + salicin-6-phosphate <-> salicyl alcohol + beta-D-glucose 6-phosphate(2-)  (intracellular)
   Genes: Amet_4185
   KEGG R05134

40. ADP:D-glucose 6-phosphotransferase, EC 2.7.1.147
   H(+) + AMP + beta-D-glucose 6-phosphate(2-) <-> beta-D-glucose + ADP  (intracellular)
   Genes: Amet_4121
   KEGG R09086

41. ADP:D-glucose 6-phosphotransferase, EC 2.7.1.147
   H(+) + AMP + alpha-D-glucose 6-phosphate(2-) <-> ADP + alpha-D-glucose  (intracellular)
   Genes: Amet_4121
   KEGG R09085

42. ADP:D-fructose-6-phosphate 1-phosphotransferase, EC 2.7.1.146
   H(+) + AMP + D-fructofuranose 1,6-bisphosphate(4-) <-> ADP + beta-D-fructofuranose 6-phosphate(2-)  (intracellular)
   Genes: Amet_0321 or Amet_0322 or Amet_0977 or Amet_4069
   KEGG R05805, R09084

Genes: Amet_3675, MetaCyc_GI5P_3729_MONOMER, Amet_1657, Amet_1251, Amet_1252, Amet_3400, Amet_3403, Amet_3418, Amet_3419, Amet_1253, Amet_1254, Amet_2023, MetaCyc_GI5P_1276_MONOMER, Amet_4068, Amet_1525, Amet_1914, MetaCyc_GI5P_4122_MONOMER, Amet_3576, MetaCyc_GI5P_3630_MONOMER, Amet_0531, Amet_2630, Amet_3577, MetaCyc_GI5P_548_MONOMER, MetaCyc_GI5P_2675_MONOMER, MetaCyc_GI5P_3674_MONOMER, MetaCyc_GI5P_3631_MONOMER, Amet_3580, Amet_3679, MetaCyc_GI5P_3634_MONOMER, MetaCyc_GI5P_3733_MONOMER, Amet_3578, MetaCyc_GI5P_3632_MONOMER, Amet_4069, Amet_0321, Amet_0322, Amet_0977, MetaCyc_GI5P_4123_MONOMER, MetaCyc_GI5P_1002_MONOMER, MetaCyc_GI5P_338_MONOMER, MetaCyc_GI5P_339_MONOMER, Amet_1375, MetaCyc_GI5P_1400_MONOMER, Amet_0707, MetaCyc_GI5P_724_MONOMER, Amet_4121, MetaCyc_GI5P_4175_MONOMER, Amet_3800, MetaCyc_GI5P_3854_MONOMER, Amet_1198, Amet_1199, Amet_1212, Amet_1213, Amet_2632, Amet_2633, Amet_2634, Amet_2635, Amet_4303, Amet_4304, Amet_4305, Amet_4306, Amet_3579, MetaCyc_GI5P_3633_MONOMER, Amet_4185, Amet_0699, Amet_3157, Amet_4643, Amet_1676, Amet_4657, Amet_0506, Amet_0584, Amet_1986, Amet_2211, Amet_3836, MetaCyc_GI5P_1687_MONOMER, MetaCyc_GI5P_4357_MONOMER, MetaCyc_GI5P_4561_MONOMER, MetaCyc_GI5P_276_MONOMER, MetaCyc_GI5P_3878_MONOMER

Subsystem: Glycolysis / Gluconeogenesis